Pyruvate metabolism - Amycolatopsis sp. DSM 110486
KEGG pathway amyd00620
Organism: Amycolatopsis sp. DSM 110486 (Prokaryotes > Bacteria > Actinomycetota > Amycolatopsis)
The steps and any description are KEGG's general ones. This genome's genes are matched to them by orthology.
Only part of this genome's gene assignments is listed here.
Class: Metabolism > Carbohydrate metabolism

## Pyruvate oxidation, pyruvate => acetyl-CoA (module M00307, complete in this genome)
(1) Pyruvate + Thiamin diphosphate => 2-(alpha-Hydroxyethyl)thiamine diphosphate. Pyruvate + Thiamin diphosphate <=> 2-(alpha-Hydroxyethyl)thiamine diphosphate + CO2 (R00014, EC 1.2.4.1). Catalysed by pyruvate dehydrogenase E1 component subunit alpha: pdhA (K1T34_48740); pyruvate dehydrogenase E1 component: K1T34_50440.
(2) 2-(alpha-Hydroxyethyl)thiamine diphosphate + Enzyme N6-(lipoyl)lysine <=> [Dihydrolipoyllysine-residue acetyltransferase] S-acetyldihydrolipoyllysine + Thiamin diphosphate (R03270, EC 1.2.4.1). Catalysed by pyruvate dehydrogenase E1 component subunit alpha: pdhA; pyruvate dehydrogenase E1 component: K1T34_50440.
(3) [Dihydrolipoyllysine-residue acetyltransferase] S-acetyldihydrolipoyllysine <=> Acetyl-CoA + Enzyme N6-(dihydrolipoyl)lysine. Acetyl-CoA + Enzyme N6-(dihydrolipoyl)lysine <=> CoA + [Dihydrolipoyllysine-residue acetyltransferase] S-acetyldihydrolipoyllysine (R02569, EC 2.3.1.12). Catalysed by pyruvate dehydrogenase E2 component (dihydrolipoyllysine-residue acetyltransferase): sucB (K1T34_28950), K1T34_37255.
Alternative to steps 1-3: Pyruvate => Acetyl-CoA. Pyruvate + CoA + NAD+ <=> Acetyl-CoA + CO2 + NADH + H+ (R00209, EC 1.2.1.104). Catalysed by pyruvate dehydrogenase E1 component subunit alpha: pdhA; pyruvate dehydrogenase E1 component: K1T34_50440; dihydrolipoyl dehydrogenase: lpdA (K1T34_04730), lpdA (K1T34_28955); pyruvate dehydrogenase E2 component (dihydrolipoyllysine-residue acetyltransferase): sucB, K1T34_37255.
(4) Enzyme N6-(dihydrolipoyl)lysine <=> Enzyme N6-(lipoyl)lysine. Enzyme N6-(dihydrolipoyl)lysine + NAD+ <=> Enzyme N6-(lipoyl)lysine + NADH + H+ (R07618, EC 1.8.1.4). Catalysed by dihydrolipoyl dehydrogenase: lpdA.

## Further reactions
Phosphoenolpyruvate => Pyruvate. ATP + Pyruvate <=> ADP + Phosphoenolpyruvate (R00200, EC 2.7.1.40). Catalysed by pyruvate kinase: pyk (K1T34_30345).
Acetate <=> Acetyl adenylate. ATP + Acetate <=> Diphosphate + Acetyl adenylate (R00316, EC 6.2.1.1). Catalysed by acetyl-CoA synthetase: acsA (K1T34_48735).
Acetyl adenylate <=> Acetyl-CoA. Acetyl adenylate + CoA <=> AMP + Acetyl-CoA (R00236, EC 6.2.1.1). Catalysed by acetyl-CoA synthetase: acsA.
Acetyl-CoA => Acetoacetyl-CoA. 2 Acetyl-CoA <=> CoA + Acetoacetyl-CoA (R00238, EC 2.3.1.9). Catalysed by acetyl-CoA C-acetyltransferase: K1T34_10820, K1T34_37710.
Acetyl-CoA => (S)-Malate. (S)-Malate + CoA <=> Acetyl-CoA + H2O + Glyoxylate (R00472, EC 2.3.3.9). Catalysed by malate synthase: aceB (K1T34_26895), aceB (K1T34_28045).
Pyruvate => Oxaloacetate. ATP + Pyruvate + HCO3- <=> ADP + Orthophosphate + Oxaloacetate (R00344, EC 6.4.1.1). Catalysed by pyruvate carboxylase: K1T34_27395.
Acetyl-CoA => Malonyl-CoA. ATP + Acetyl-CoA + HCO3- <=> ADP + Orthophosphate + Malonyl-CoA (R00742, EC 6.4.1.2). Catalysed by acetyl-CoA carboxylase biotin carboxyl carrier protein: K1T34_42440.
Acetyl-CoA <=> Acetate. Acetyl-CoA + Propanoate <=> Acetate + Propanoyl-CoA (R00928, EC 2.8.3.1). Catalysed by propionate CoA-transferase: K1T34_49685.
Acetyl-CoA => alpha-Isopropylmalate. alpha-Isopropylmalate + CoA <=> Acetyl-CoA + 3-Methyl-2-oxobutanoic acid + H2O (R01213, EC 2.3.3.13). Catalysed by 2-isopropylmalate synthase: leuA (K1T34_15240), cimA (K1T34_27155).
Phosphoenolpyruvate => Pyruvate. Nucleoside triphosphate + Pyruvate <=> NDP + Phosphoenolpyruvate (R02320, EC 2.7.1.40). Catalysed by pyruvate kinase: pyk.
Acetaldehyde <=> Acetyl-CoA. Acetaldehyde + CoA + NAD+ <=> Acetyl-CoA + NADH + H+ (R00228, EC 1.2.1.10). Catalysed by acetaldehyde dehydrogenase: K1T34_45820.
Acetaldehyde <=> Acetate. Acetaldehyde + NAD+ + H2O <=> Acetate + NADH + H+ (R00710, EC 1.2.1.3). Catalysed by aldehyde dehydrogenase (NAD+): K1T34_16330, K1T34_22910, K1T34_25605, K1T34_38145.

## Modules complete in this genome
Pyruvate oxidation, pyruvate => acetyl-CoA (M00307)
